Terpenoid backbone biosynthesis - Blautia producta
KEGG pathway bpro00900
Organism: Blautia producta (Prokaryotes > Bacteria > Clostridia > Blautia)
Derived from the reference map by orthology, which does not show that the pathway is active here.
Class: Metabolism > Metabolism of terpenoids and polyketides

Terpenoids, also known as isoprenoids, are a large class of natural products consisting of isoprene (C5) units. There are two biosynthetic pathways, the mevalonate pathway and the non-mevalonate pathway or the MEP/DOXP pathway, for the terpenoid building blocks: isopentenyl diphosphate (IPP) and dimethylallyl diphosphate (DMAPP). The action of prenyltransferases then generates higher-order building blocks: geranyl diphosphate (GPP), farsenyl diphosphate (FPP), and geranylgeranyl diphosphate (GGPP), which are the precursors of monoterpenoids (C10), sesquiterpenoids (C15), and diterpenoids (C20), respectively. Condensation of these building blocks gives rise to the precursors of sterols (C30) and carotenoids (C40). The MEP/DOXP pathway is absent in higher animals and fungi, but in green plants the MEP/DOXP and mevalonate pathways co-exist in separate cellular compartments. The MEP/DOXP pathway, operating in the plastids, is responsible for the formation of essential oil monoterpenes and linalyl acetate, some sesquiterpenes, diterpenes, and carotenoids and phytol. The mevalonate pathway, operating in the cytosol, gives rise to triterpenes, sterols, and most sesquiterpenes.

C5 isoprenoid biosynthesis, non-mevalonate pathway (module M00096, partly present):
1) D-Glyceraldehyde 3-phosphate + Pyruvate <=> 1-Deoxy-D-xylulose 5-phosphate. Pyruvate + D-Glyceraldehyde 3-phosphate <=> 1-Deoxy-D-xylulose 5-phosphate + CO2 (R05636, EC 2.2.1.7). Catalysed by 1-deoxy-D-xylulose-5-phosphate synthase: dxs_6 (PMF13cell1_04697).
2) 1-Deoxy-D-xylulose 5-phosphate => 2-C-Methyl-D-erythritol 4-phosphate. 2-C-Methyl-D-erythritol 4-phosphate + NADP+ <=> 1-Deoxy-D-xylulose 5-phosphate + NADPH + H+ (R05688, EC 1.1.1.267). Catalysed by 1-deoxy-D-xylulose-5-phosphate reductoisomerase: dxr (PMF13cell1_04511).
3) 2-C-Methyl-D-erythritol 4-phosphate => 4-(Cytidine 5'-diphospho)-2-C-methyl-D-erythritol. 2-C-Methyl-D-erythritol 4-phosphate + CTP <=> 4-(Cytidine 5'-diphospho)-2-C-methyl-D-erythritol + Diphosphate (R05633, EC 2.7.7.60). Catalysed by 2-C-methyl-D-erythritol 4-phosphate cytidylyltransferase: tarI (PMF13cell1_05312).
4) 4-(Cytidine 5'-diphospho)-2-C-methyl-D-erythritol => 2-Phospho-4-(cytidine 5'-diphospho)-2-C-methyl-D-erythritol. 4-(Cytidine 5'-diphospho)-2-C-methyl-D-erythritol + ATP <=> 2-Phospho-4-(cytidine 5'-diphospho)-2-C-methyl-D-erythritol + ADP (R05634, EC 2.7.1.148). Catalysed by 4-diphosphocytidyl-2-C-methyl-D-erythritol kinase: ispE (PMF13cell1_00088).
5) 2-Phospho-4-(cytidine 5'-diphospho)-2-C-methyl-D-erythritol => 2-C-Methyl-D-erythritol 2,4-cyclodiphosphate. 2-Phospho-4-(cytidine 5'-diphospho)-2-C-methyl-D-erythritol <=> 2-C-Methyl-D-erythritol 2,4-cyclodiphosphate + CMP (R05637, EC 4.6.1.12). Catalysed by 2-C-methyl-D-erythritol 2,4-cyclodiphosphate synthase: ispF (PMF13cell1_02713).
6) 2-C-Methyl-D-erythritol 2,4-cyclodiphosphate => 1-Hydroxy-2-methyl-2-butenyl 4-diphosphate. 2-C-Methyl-D-erythritol 2,4-cyclodiphosphate + 2 Reduced ferredoxin <=> 1-Hydroxy-2-methyl-2-butenyl 4-diphosphate + H2O + 2 Oxidized ferredoxin (R08689, EC 1.17.7.1). Catalysed by (E)-4-hydroxy-3-methylbut-2-enyl-diphosphate synthase: ispG (PMF13cell1_02140). Alternatively: 1-Hydroxy-2-methyl-2-butenyl 4-diphosphate + H2O + Oxidized flavodoxin <=> 2-C-Methyl-D-erythritol 2,4-cyclodiphosphate + Reduced flavodoxin (R10859, EC 1.17.7.3). Catalysed by (E)-4-hydroxy-3-methylbut-2-enyl-diphosphate synthase: ispG.
7) 1-Hydroxy-2-methyl-2-butenyl 4-diphosphate => Isopentenyl diphosphate. 1-Hydroxy-2-methyl-2-butenyl 4-diphosphate + 2 Reduced ferredoxin + 2 H+ <=> Isopentenyl diphosphate + 2 Oxidized ferredoxin + H2O (R05884, EC 1.17.7.4). Catalysed by 4-hydroxy-3-methylbut-2-en-1-yl diphosphate reductase: ispH_1 (PMF13cell1_04183), ispH_2 (PMF13cell1_04881).
8) Isopentenyl diphosphate <=> Dimethylallyl diphosphate. Reaction R01123. No gene is listed for this step.

C10-C20 isoprenoid biosynthesis, bacteria (module M00364, partly present):
1) Dimethylallyl diphosphate + Isopentenyl diphosphate => Geranyl diphosphate. Dimethylallyl diphosphate + Isopentenyl diphosphate <=> Diphosphate + Geranyl diphosphate (R01658, EC 2.5.1.1). Catalysed by geranylgeranyl diphosphate synthase, type II: PMF13cell1_04698.
2) Geranyl diphosphate + Isopentenyl diphosphate => trans,trans-Farnesyl diphosphate. Geranyl diphosphate + Isopentenyl diphosphate <=> Diphosphate + trans,trans-Farnesyl diphosphate (R02003, EC 2.5.1.10). Catalysed by geranylgeranyl diphosphate synthase, type II: PMF13cell1_04698.
3) trans,trans-Farnesyl diphosphate + Isopentenyl diphosphate => Geranylgeranyl diphosphate. trans,trans-Farnesyl diphosphate + Isopentenyl diphosphate <=> Diphosphate + Geranylgeranyl diphosphate (R02061, EC 2.5.1.29). Catalysed by geranylgeranyl diphosphate synthase, type II: PMF13cell1_04698.

Further reactions:
  Acetyl-CoA <=> Acetoacetyl-CoA. 2 Acetyl-CoA <=> CoA + Acetoacetyl-CoA (R00238, EC 2.3.1.9). Catalysed by acetyl-CoA C-acetyltransferase: thlA (PMF13cell1_01501).
  trans-Anhydromevalonate 5-phosphate => Isopentenyl phosphate. trans-Anhydromevalonate 5-phosphate <=> Isopentenyl phosphate + CO2 (R12895, EC 4.1.1.126). Catalysed by flavin prenyltransferase: ecdB (PMF13cell1_02954).
  1-Hydroxy-2-methyl-2-butenyl 4-diphosphate => Dimethylallyl diphosphate. Dimethylallyl diphosphate + 2 Oxidized ferredoxin + H2O <=> 1-Hydroxy-2-methyl-2-butenyl 4-diphosphate + 2 Reduced ferredoxin + 2 H+ (R08210, EC 1.17.7.4). Catalysed by 4-hydroxy-3-methylbut-2-en-1-yl diphosphate reductase: ispH_1, ispH_2.
  trans,trans-Farnesyl diphosphate => di-trans,poly-cis-Undecaprenyl diphosphate. trans,trans-Farnesyl diphosphate + 8 Isopentenyl diphosphate <=> di-trans,poly-cis-Undecaprenyl diphosphate + 8 Diphosphate (R06447, EC 2.5.1.31). Catalysed by undecaprenyl diphosphate synthase: uppS (PMF13cell1_04513).
